GMP synthesis in Arabidopsis thaliana
Subsystem of Arnold2014_fum2_Cntl_Loopless_Cyclic (HAHerrmann/FluxSamplingCol0Fum2), a genome-scale metabolic model of Arabidopsis thaliana. It holds 3 reactions and 5 genes.

- H2O, water + H+, proton + Adenosine 5-phosphate → Ammonia + Inosine 5-phosphate in the cytosol. AMP deaminase (EC 3.5.4.6), encoded by 2*(FAC1). Closed in the default model.
- NAD+ + H2O, water + Inosine 5-phosphate → Xanthosine 5-phosphate + NADH in the cytosol. IMP dehydrogenase (EC 1.1.1.205), encoded by AT1G79470 or AT1G16350. Closed in the default model.
- ATP + Glutamine + Xanthosine 5-phosphate + H2O, water → Guanosine 5-phosphate + Glutamate + Diphosphate, Pyrophosphate + H+, proton + Adenosine 5-phosphate in the cytosol. GMP synthase (EC 6.3.5.2), encoded by AT1G63660. Closed in the default model.